One subsystem of KBase model GCF_000767465.1, a genome-scale metabolic model of Novosphingobium pentaromativorans US6-1: 9 reactions and 12 genes.
The model file names no subsystems; reactions are grouped by the subsystem or pathway that their identifiers have in BiGG, VMH, KEGG or MetaCyc, so a group may be only a fragment of its pathway.

1. UDP-N-acetylmuramate:NADP+ oxidoreductase, EC 1.1.1.158, 1.3.1.98
   NADP + UDP-MurNAc ⇌ NADPH + H+ + UDP-N-acetylglucosamine enolpyruvate  (cytosol)
   Genes: JI59_RS13940

2. Phosphoenolpyruvate:UDP-N-acetyl-D-glucosamine 1-carboxyvinyl-transferase, EC 2.5.1.7
   UDP-N-acetylglucosamine + Phosphoenolpyruvate ⇌ Phosphate + UDP-N-acetylglucosamine enolpyruvate  (cytosol)
   Genes: JI59_RS10820

3. chitobiose N-acetylglucosaminohydrolase, EC 3.2.1.52
   H2O + Chitobiose → 2 N-Acetyl-D-glucosamine  (cytosol)
   Genes: JI59_RS18835 and JI59_RS21055

4. Acetyl-CoA:D-glucosamine-1-phosphate N-acetyltransferase, EC 2.3.1.157
   Acetyl-CoA + D-Glucosamine1-phosphate → CoA + H+ + N-Acetyl-D-glucosamine1-phosphate  (cytosol)
   Genes: JI59_RS17640

5. UTP:N-acetyl-alpha-D-glucosamine-1-phosphate uridylyltransferase, EC 2.7.7.23
   UTP + N-Acetyl-D-glucosamine1-phosphate ⇌ PPi + UDP-N-acetylglucosamine  (cytosol)
   Genes: JI59_RS17640

6. UDP-N-acetyl-D-glucosamine 2-epimerase, EC 3.2.1.183, 5.1.3.14
   H2O + UDP-N-acetylglucosamine → UDP + N-Acetyl-D-mannosamine  (cytosol)
   Genes: JI59_RS09245

7. UDP-N-acetyl-D-glucosamine 4-epimerase, EC 5.1.3.2, 5.1.3.7
   UDP-N-acetylglucosamine ⇌ UDP-N-acetyl-D-galactosamine  (cytosol)
   Genes: JI59_RS25870 and JI59_RS18705 and JI59_RS14250 and JI59_RS14150 and JI59_RS06430

8. UDP-N-acetyl-D-glucosamine 2-epimerase, EC 5.1.3.14
   UDP-N-acetylglucosamine ⇌ UDP-N-acetyl-D-mannosamine  (cytosol)
   Genes: JI59_RS09245

9. D-Glucosamine 1-phosphate 1,6-phosphomutase, EC 5.4.2.10
   D-Glucosamine1-phosphate ⇌ D-Glucosamine phosphate  (cytosol)
   Genes: JI59_RS10205

Genes: JI59_RS09245, JI59_RS25870, JI59_RS18705, JI59_RS14250, JI59_RS14150, JI59_RS06430, JI59_RS13940, JI59_RS10820, JI59_RS18835, JI59_RS21055, JI59_RS17640, JI59_RS10205

Subsystem: Amino sugar and nucleotide sugar metabolism